Carbon fixation in photosynthetic organisms in Brucella melitensis NI
Subsystem of Path2Models BMID000000142593, a genome-scale metabolic model of Brucella melitensis NI. It holds 20 reactions and 18 genes.
The model assigns no subsystems; reactions are grouped by the KEGG pathway of their KEGG reaction, so a group may be only a fragment of its pathway. Arrows are two-way because the pipeline did not curate directions.

reaction | equation | compartment | EC | gene rule | PMID
D-fructose-1,6-bisphosphate D-glyceraldehyde-3-phosphate-lyase (glycerone-phosphate-forming) | D-fructofuranose 1,6-bisphosphate(4-) <-> D-glyceraldehyde 3-phosphate + glycerone phosphate | intracellular | 4.1.2.13 | BMNI_II0811 | -
D-glyceraldehyde-3-phosphate:NAD+ oxidoreductase (phosphorylating) | H(+) + NADH(2-) + 3-phosphonato-D-glyceroyl phosphate(4-) <-> D-glyceraldehyde 3-phosphate + NAD(+) + phosphate | intracellular | 1.2.1.12, 1.2.1.13, 1.2.1.59 | BMNI_I1660 | -
D-glyceraldehyde-3-phosphate aldose-ketose-isomerase | glycerone phosphate <-> D-glyceraldehyde 3-phosphate | intracellular | 5.3.1.1 | BMNI_I1108 or BMNI_II0809 | -
Sedoheptulose-7-phosphate:D-glyceraldehyde-3-phosphate glycolaldehyde transferase | sedoheptulose 7-phosphate(2-) + D-glyceraldehyde 3-phosphate <-> D-xylulose 5-phosphate(2-) + D-ribose 5-phosphate | intracellular | 2.2.1.1 | BMNI_I1659 | -
D-ribose-5-phosphate aldose-ketose-isomerase | D-ribulose 5-phosphate(2-) <-> D-ribose 5-phosphate | intracellular | 5.3.1.20, 5.3.1.6 | BMNI_I0986 or BMNI_II0810 | -
D-Ribulose-5-phosphate 3-epimerase | D-xylulose 5-phosphate(2-) <-> D-ribulose 5-phosphate(2-) | intracellular | 5.1.3.1 | BMNI_I0836 | -
D-Fructose 6-phosphate:D-glyceraldehyde-3-phosphate glycolaldehyde transferase | D-xylulose 5-phosphate(2-) + D-erythrose 4-phosphate(2-) <-> D-glyceraldehyde 3-phosphate + beta-D-fructofuranose 6-phosphate(2-) | intracellular | 2.2.1.1 | BMNI_I1659 | -
D-glyceraldehyde-3-phosphate:NADP+ oxidoreductase (phosphorylating) | H(+) + 3-phosphonato-D-glyceroyl phosphate(4-) + NADPH <-> NADP(+) + D-glyceraldehyde 3-phosphate + phosphate | intracellular | 1.2.1.13, 1.2.1.59 | BMNI_I1660 | -
(S)-Malate:NADP+ oxidoreductase(oxaloacetate-decarboxylating) | CO(2) + pyruvate + NADPH <-> NADP(+) + (S)-malate | intracellular | 1.1.1.38, 1.1.1.39, 1.1.1.40, 4.1.1.3 | BMNI_I0145 or BMNI_I0146 or BMNI_I0993 | -
(S)-malate:NAD+ oxidoreductase | H(+) + NADH(2-) + oxaloacetate <-> NAD(+) + (S)-malate | intracellular | 1.1.1.299, 1.1.1.37, 1.1.1.38 | BMNI_I1833 | -
(S)-malate:NAD+ oxidoreductase (decarboxylating) | NAD(+) + (S)-malate <-> NADH(2-) + CO(2) + pyruvate | intracellular | 1.1.1.38, 1.1.1.39, 1.1.1.40, 4.1.1.3 | BMNI_I0145 or BMNI_I0146 or BMNI_I0993 | -
ATP:oxaloacetate carboxy-lyase (transphosphorylating;phosphoenolpyruvate-forming) | CO(2) + ADP + phosphoenolpyruvate <-> ATP + oxaloacetate | intracellular | 4.1.1.49 | BMNI_I1991 | -
L-Aspartate:2-oxoglutarate aminotransferase | oxaloacetate + L-glutamate <-> 2-oxoglutarate + L-aspartate(1-) | intracellular | 2.6.1.1 | BMNI_I1443 | -
L-Alanine:2-oxoglutarate aminotransferase | pyruvate + L-glutamate <-> 2-oxoglutarate + L-alanine zwitterion | intracellular | 2.6.1.2 | BMNI_I1443 | -
phosphate:oxaloacetate carboxy-lyase (adding phosphate;phosphoenolpyruvate-forming) | H(+) + oxaloacetate + phosphate <-> CO(2) + H2O + phosphoenolpyruvate | intracellular | 4.1.1.31 | BMNI_I1991 | -
ATP:pyruvate,phosphate phosphotransferase | pyruvate + ATP + phosphate <-> H(+) + diphosphate(3-) + AMP + phosphoenolpyruvate | intracellular | 2.7.9.1 | BMNI_I0511 | -
(S)-malate:NADP+ oxidoreductase | H(+) + oxaloacetate + NADPH <-> NADP(+) + (S)-malate | intracellular | 1.1.1.299, 1.1.1.82 | BMNI_I1833 | -
D-Fructose-1,6-bisphosphate 1-phosphohydrolase | H2O + D-fructofuranose 1,6-bisphosphate(4-) <-> beta-D-fructofuranose 6-phosphate(2-) + phosphate | intracellular | 3.1.3.11 | BMNI_I1235 or BMNI_II0812 | -
Sedoheptulose 1,7-bisphosphate D-glyceraldehyde-3-phosphate-lyase | D-erythrose 4-phosphate(2-) + glycerone phosphate <-> sedoheptulose 1,7-bisphosphate(4-) | intracellular | 4.1.2.-, 4.1.2.13 | BMNI_II0811 | -
ATP:3-phospho-D-glycerate 1-phosphotransferase | 3-phosphonato-D-glyceroyl phosphate(4-) + ADP <-> 3-phospho-D-glycerate + ATP | intracellular | 2.7.2.3 | BMNI_I1661 | -

Genes: BMNI_II0811, BMNI_I1660, BMNI_I1108, BMNI_II0809, BMNI_I1235, BMNI_II0812, BMNI_I1661, BMNI_I1991, BMNI_I1833, BMNI_I1659, BMNI_I0986, BMNI_II0810, BMNI_I0836, BMNI_I1443, BMNI_I0511, BMNI_I0145, BMNI_I0146, BMNI_I0993